Threonine and Lysine Metabolism in an organism or community that the file does not name
Subsystem of E. coli iJR904 (bioasp/meneco-pp), a genome-scale metabolic model of an organism or community that the file does not name. It holds 8 reactions.
The model file names no subsystems; reactions are grouped by the subsystem or pathway that their identifiers have in BiGG, VMH, KEGG or MetaCyc, so a group may be only a fragment of its pathway.

reaction | equation | compartment | EC | gene rule | PMID
ASAD: Aspartate-semialdehyde dehydrogenase | L-Aspartate 4-semialdehyde + NADP+ + Phosphate <=> H+ + NADPH + 4-Phospho-L-aspartate | cytosol | 1.2.1.11 | - | -
ASPK: Aspartate kinase | asp-L + ATP C10H12N5O13P3 <=> ADP C10H12N5O10P2 + 4-Phospho-L-aspartate | cytosol | 2.7.2.4 | - | -
HSK: Homoserine kinase | ATP C10H12N5O13P3 + hom-L => ADP C10H12N5O10P2 + H+ + O-Phospho-L-homoserine | cytosol | 2.7.1.39 | - | -
SDPDS: Succinyl-diaminopimelate desuccinylase | H2O + N-Succinyl-LL-2,6-diaminoheptanedioate => Succinate + 26dap-LL | cytosol | 3.5.1.18 | - | -
DAPE: Diaminopimelate epimerase | 26dap-LL <=> Meso-2,6-Diaminoheptanedioate | cytosol | 5.1.1.7 | - | -
DAPDC: Diaminopimelate decarboxylase | Meso-2,6-Diaminoheptanedioate + H+ => CO2 + lys-L | cytosol | 4.1.1.20 | - | -
LYSDC: Lysine decarboxylase | H+ + lys-L => CO2 + 1,5-Diaminopentane | cytosol | 4.1.1.18 | - | -
SDPTA: Succinyldiaminopimelate transaminase | 2-Oxoglutarate + N-Succinyl-LL-2,6-diaminoheptanedioate <=> glu-L + N-Succinyl-2-L-amino-6-oxoheptanedioate | cytosol | 2.6.1.17 | - | -